AGORA2 Staphylococcus aureus M0252: genome-scale metabolic model of Staphylococcus aureus M0252 (version 2.01)
AGORA2 reconstructs the metabolism of human-associated microbes: drafts from KBase/ModelSEED refined with the DEMETER pipeline (Heinken et al. 2023, PMID 36658342).

The model has 1406 reactions, 1170 metabolites and 826 genes. Metabolites by compartment: cytosol 1004, extracellular space 166.

Subsystems (reactions, genes):
- Transport, extracellular: 190, 146
- Exchange/demand reaction: 183, 112
- Glycerophospholipid metabolism: 160, 22
- Fatty acid synthesis: 124, 11
- Cell wall biosynthesis: 74, 32
- Nucleotide interconversion: 67, 30
- Valine, leucine, and isoleucine metabolism: 33, 26
- Glycolysis/gluconeogenesis: 33, 33
- Ubiquinone and other terpenoid-quinone biosynthesis: 24, 12
- Arginine and proline metabolism: 24, 25
- Folate metabolism: 24, 18
- Pyrimidine synthesis: 23, 14
- Pyruvate metabolism: 22, 26
- Glycine, serine, alanine, and threonine metabolism: 22, 23
- Citric acid cycle: 21, 21
- Pentose phosphate pathway: 20, 19
- Methionine and cysteine metabolism: 19, 20
- Peptide metabolism: 18, 3
- Histidine metabolism: 17, 16
- Vitamin B2 metabolism: 14, 13
- Aminosugar metabolism: 13, 16
- Reactions with no subsystem: 13, 19
- Thiamine metabolism: 12, 9
- Vitamin B12 metabolism: 11, 3
- CoA synthesis: 11, 10
- Purine synthesis: 11, 12
- Phenylalanine metabolism: 11, 11
- Purine catabolism: 10, 9
- Heme synthesis: 10, 10
- Pyrimidine catabolism: 10, 4
- NAD metabolism: 10, 8
- Galactose metabolism: 9, 6
- Tryptophan metabolism: 9, 14
- Fatty acid oxidation: 9, 8
- Lysine metabolism: 8, 8
- Alanine and aspartate metabolism: 8, 8
- Terpenoid backbone biosynthesis: 8, 5
- Drug metabolism: 7, 5
- Glutamate metabolism: 7, 8
- Glyoxylate and dicarboxylate metabolism: 7, 9
- Glutathione metabolism: 6, 4
- Urea cycle: 6, 7
- Cholesterol metabolism: 6, 5
- Fructose and mannose metabolism: 6, 6
- Propanoate metabolism: 5, 7
- Butanoate metabolism: 5, 5
- Squalene and cholesterol synthesis: 5, 5
- Starch and sucrose metabolism: 5, 3
- Unassigned: 5, 4
- Beta-alanine metabolism: 4, 3
- Nucleotide salvage pathway: 4, 4
- Biotin metabolism: 4, 5
- Vitamin B6 metabolism: 3, 5
- Pentose and glucuronate interconversions: 3, 3
- Naphthalene degradation: 3, 1
- Inositol phosphate metabolism: 3, 1
- Tyrosine metabolism: 3, 4
- ROS detoxification: 3, 8
- Polycyclic aromatic hydrocarbon degradation: 2, 1
- Aminobenzoate degradation: 2, 2
- Methane metabolism: 2, 2
- Oxidative phosphorylation: 2, 5
- tRNA Charging: 2, 2
- Nitrogen metabolism: 2, 1
- Sulfur metabolism: 2, 4
- Benzoate degradation: 1, 1
- Tetrahydrobiopterin metabolism: 1, 1
- Miscellaneous: 1, 0
- Selenoamino acid metabolism: 1, 1
- Biosynthesis of siderophore group nonribosomal peptides: 1, 1
- Lipoate metabolism: 1, 2
- Others: 1, 1